AGORA2 Klebsiella pneumoniae ATCC BAA 1705: Valine, leucine, and isoleucine metabolism
Organism: Klebsiella pneumoniae ATCC BAA 1705
37 reactions and 53 genes.
Reactions are grouped by the subsystem they have in other AGORA2 strains.

1. acyl-CoA dehydrogenase (Isobutiryl-CoA), EC 1.3.8.1
   2 isobutyryl-CoA(4-) + O2 -> 2 2-Methylprop-2-enoyl-CoA + 2 H2O  (cytoplasm)
   Genes: KPBAA1705_RS20945 or KPBAA1705_RS13320

2. L-2-aminohexanedioate:L-cysteine:L-valine ligase (AMP-forming, valine-inverting)
   L-2-aminoadipate(1-) + 3 ATP + L-cysteine + H2O + L-valine <-> 3 AMP + delta(L-2-Aminoadipyl)-L-cysteinyl-D-valine + 3 H+ + 3 Diphosphate  (cytoplasm)
   Genes: WP_002916600.1

3. (2S)-alpha-Leucine 2,3-aminomutase
   L-leucine <-> (3R)-beta-Leucine  (cytoplasm)
   Genes: WP_002893882.1 or KPBAA1705_RS21890

4. dihydroxy-acid dehydratase (2,3-dihydroxy-3-methylbutanoate), EC 4.2.1.9
   (R)-2,3-Dihydroxy-3-methylbutanoate -> 3-methyl-2-oxobutanoate + H2O  (cytoplasm)
   Genes: 1276652.3.4888.peg

5. 3-methyl-2-oxobutanoate synthase, EC 2.3.3.13, 4.1.3.12
   3-Carboxy-3-hydroxy-4-methylpentanoate + CoA + H+ <-> 3-methyl-2-oxobutanoate + Acetyl-CoA + H2O  (cytoplasm)
   Genes: 1276652.3.3031.peg or 1276652.3.4420.peg

6. Valine Transaminase, EC 2.6.1.42, 2.6.1.6
   2-Oxoglutarate + L-valine <-> 3-methyl-2-oxobutanoate + L-glutamate  (cytoplasm)
   Genes: 1276652.3.4887_18.peg

7. Valine-pyruvate aminotransferase, reversible, EC 2.6.1.66
   Pyruvate + L-valine <-> 3-methyl-2-oxobutanoate + L-alanine  (cytoplasm)
   Genes: 1276652.3.2345.peg

8. Isoleucine Transaminase, EC 2.6.1.42
   2-Oxoglutarate + L-isoleucine <-> 3-methyl-2-oxopentanoate + L-glutamate  (cytoplasm)
   Genes: 1276652.3.4887_18.peg

9. 2-oxoisovalerate dehydrogenase (acylating; 3-methyl-2-oxopentanoate), EC 1.2.1.25
   3-methyl-2-oxopentanoate + CoA + NAD+ -> 2-methylbutanoyl-CoA(4-) + CO2 + NADH  (cytoplasm)

10. (S)-2-methylbutanoyl-CoA:oxygen 2,3-oxidoreductase, EC 1.3.8.1
   2 2-methylbutanoyl-CoA(4-) + O2 -> 2 2-methylcrotonoyl-CoA(4-) + 2 H2O  (cytoplasm)
   Genes: KPBAA1705_RS13320 or KPBAA1705_RS20945

11. Leucine Transaminase, EC 2.6.1.42, 2.6.1.6, 2.6.1.67
   2-Oxoglutarate + L-leucine <-> 4-methyl-2-oxopentanoate + L-glutamate  (cytoplasm)
   Genes: 1276652.3.4887_18.peg

12. 2-oxoisovalerate dehydrogenase (acylating; 4-methyl-2-oxopentaoate), EC 1.2.1.25
   4-methyl-2-oxopentanoate + CoA + NAD+ <-> CO2 + Isovaleryl-CoA + NADH  (cytoplasm)

13. 3-Methylbutanoyl-CoA:(acceptor) 2,3-oxidoreductase, EC 1.3.8.4
   FAD + Isovaleryl-CoA <-> 3-methylbut-2-enoyl-CoA(4-) + FADH2  (cytoplasm)
   Genes: WP_004152018.1 or KPBAA1705_RS17540 or WP_004151338.1 or KPBAA1705_RS17550

14. 3 hydroxyisobutyrate dehydrogenase, EC 1.1.1.31
   3-hydroxy-2-methylpropanoate + NAD+ -> 2-methyl-3-oxopropanoate + H+ + NADH  (cytoplasm)
   Genes: WP_004151610.1 or WP_071526697.1 or KPBAA1705_RS22185 or KPBAA1705_RS07005 or KPBAA1705_RS02685 or WP_004151610.1

15. methylmalonate-semialdehyde dehydrogenase, EC 1.2.1.27
   2-methyl-3-oxopropanoate + CoA + NAD+ -> CO2 + NADH + Propanoyl-CoA  (cytoplasm)
   Genes: KPBAA1705_RS10115

16. (2R,3S)-3-methylmalate:NAD+ oxidoreductase
   D-erythro-3-Methylmalate + NAD+ -> 2-Oxobutanoate + CO2 + NADH  (cytoplasm)
   Genes: 1276652.3.3032.peg

17. (S)-2-Aceto-2-hydroxybutanoate pyruvate-lyase (carboxylating), EC 2.2.1.6
   2-Oxobutanoate + Hydroxy ethyl Thiamin diphosphate <-> (S)-2-Aceto-2-hydroxybutanoate + Thiamine diphosphate  (cytoplasm)
   Genes: 1276652.3.2742_7.peg or 1276652.3.2743_6.peg or 1276652.3.3028_7.peg or 1276652.3.3029_6.peg or 1276652.3.4885_6.peg or 1276652.3.4886_7.peg

18. (S)-2-Aceto-2-hydroxybutanoate isomerase, EC 1.1.1.86, 5.4.99.3
   (S)-2-Aceto-2-hydroxybutanoate <-> (R)-3-Hydroxy-3-methyl-2-oxopentanoate  (cytoplasm)
   Genes: KPBAA1705_RS03515 or WP_002883178.1 or WP_002883178.1 or KPBAA1705_RS03515

19. (R)-2,3-Dihydroxy-3-methylpentanoate:NADP+ oxidoreductase, EC 1.1.1.86
   (R)-2,3-Dihydroxy-3-methylpentanoate + NADP+ <-> (R)-3-Hydroxy-3-methyl-2-oxopentanoate + H+ + NADPH  (cytoplasm)
   Genes: KPBAA1705_RS03515 or WP_002883178.1 or KPBAA1705_RS03515 or WP_002883178.1

20. ketol-acid reductoisomerase (2-Acetolactate), EC 1.1.1.86
   (S)-2-Aceto-2-hydroxybutanoate + H+ + NADPH <-> (R)-2,3-Dihydroxy-3-methylpentanoate + NADP+  (cytoplasm)
   Genes: 1276652.3.4891.peg

21. Dihydroxy-acid dehydratase (2,3-dihydroxy-3-methylpentanoate), EC 4.2.1.9
   (R)-2,3-Dihydroxy-3-methylpentanoate -> 3-methyl-2-oxopentanoate + H2O  (cytoplasm)
   Genes: 1276652.3.4888.peg

22. pyruvatethiamin diphosphate acetaldehydetransferase, EC 2.2.1.6
   H+ + Pyruvate + Thiamine diphosphate -> CO2 + Hydroxy ethyl Thiamin diphosphate  (cytoplasm)
   Genes: KPBAA1705_RS22275 or ((KPBAA1705_RS03540 or KPBAA1705_RS14130 or KPBAA1705_RS12750 or WP_002888536.1) and (KPBAA1705_RS14125 or KPBAA1705_RS03545 or KPBAA1705_RS12745)) or KPBAA1705_RS07030 or KPBAA1705_RS12925 or WP_004151180.1 or WP_002915043.1 or KPBAA1705_RS22275

23. 2-Acetolactate pyruvate-lyase (carboxylating), EC 2.2.1.6
   (S)-2-Acetolactate + Thiamine diphosphate <-> Hydroxy ethyl Thiamin diphosphate + Pyruvate  (cytoplasm)
   Genes: 1276652.3.2742_7.peg or 1276652.3.2743_6.peg or 1276652.3.3028_7.peg or 1276652.3.3029_6.peg or 1276652.3.4885_6.peg or 1276652.3.4886_7.peg

24. acetolactate synthase, EC 2.2.1.6
   H+ + 2 Pyruvate -> (S)-2-Acetolactate + CO2  (cytoplasm)
   Genes: WP_004151180.1 or WP_002915043.1

25. (S)-2-Acetolactate isomerase, EC 5.4.99.3, 1.1.1.86
   (S)-2-Acetolactate <-> 2-Oxo-3-hydroxyisovalerate  (cytoplasm)
   Genes: 1276652.3.4891.peg

26. ketol-acid reductoisomerase (2,3-dihydroxy-3-methylbutanoate), EC 1.1.1.86
   (R)-2,3-Dihydroxy-3-methylbutanoate + NADP+ <-> 2-Oxo-3-hydroxyisovalerate + H+ + NADPH  (cytoplasm)
   Genes: 1276652.3.4891.peg

27. ketol-acid reductoisomerase (2,3-dihydroxy-3-methylbutanoate), EC 1.1.1.86
   (R)-2,3-Dihydroxy-3-methylbutanoate + NADP+ <-> (S)-2-Acetolactate + H+ + NADPH  (cytoplasm)
   Genes: 1276652.3.4891.peg

28. Lipoamide synthase, EC 1.2.4.1
   S-Acetyldihydrolipoamide + Thiamine diphosphate -> Hydroxy ethyl Thiamin diphosphate + lipoamide  (cytoplasm)
   Genes: KPBAA1705_RS12925

29. 3-isopropylmalate dehydrogenase (EC 1.1.1.85)
   3-Carboxy-2-hydroxy-4-methylpentanoate + NAD+ <-> 3-Carboxy-4-methyl-2-oxopentanoate + H+ + NADH  (cytoplasm)
   Genes: 1276652.3.3032.peg

30. 2-Oxo-4-methyl-3-carboxypentanoate decarboxylation, EC 1.1.1.85
   3-Carboxy-4-methyl-2-oxopentanoate + H+ -> 4-methyl-2-oxopentanoate + CO2  (cytoplasm)

31. 3-isopropylmalate dehydratase, EC 4.2.1.33
   3-Carboxy-2-hydroxy-4-methylpentanoate <-> 2-Isopropylmaleate + H2O  (cytoplasm)
   Genes: 1276652.3.3033_15.peg or 1276652.3.3034_16.peg

32. 2-isopropylmalate hydratase, EC 4.2.1.33
   2-Isopropylmaleate + H2O <-> 3-Carboxy-3-hydroxy-4-methylpentanoate  (cytoplasm)
   Genes: 1276652.3.3033_15.peg or 1276652.3.3034_16.peg

33. 2-Methylacetyl-CoA thiolase, EC 2.3.1.16
   2-methylacetoacetyl-CoA(4-) + CoA -> Acetyl-CoA + Propanoyl-CoA  (cytoplasm)
   Genes: KPBAA1705_RS09720 or KPBAA1705_RS07000 or KPBAA1705_RS22190 or WP_004151639.1 or KPBAA1705_RS02680 or KPBAA1705_RS24695

34. (2R,3S)-2-methylmalyl-CoA hydro-lyase (2-methylfumaryl-CoA-forming)
   L-erythro-3-Methylmalyl-CoA <-> H2O + H+ + Mesaconyl-CoA  (cytoplasm)
   Genes: KPBAA1705_RS02685 or KPBAA1705_RS22185

35. methylmalonate-semialdehyde dehydrogenase (propanol), EC 1.2.1.27
   CoA + NAD+ + Propanal -> H+ + NADH + Propanoyl-CoA  (cytoplasm)
   Genes: KPBAA1705_RS24960

36. methylmalonate-semialdehyde dehydrogenase (malonic semialdehyde), EC 1.2.1.27
   CoA + 3-oxopropanoate + NAD+ -> Acetyl-CoA + CO2 + NADH  (cytoplasm)
   Genes: KPBAA1705_RS10115

37. 3-oxoacid CoA-transferase (Succinyl-CoA: acetoacetate), EC 2.8.3.5
   Acetoacetate + Succinyl-CoA -> Acetoacetyl-CoA + Succinate  (cytoplasm)
   Genes: KPBAA1705_RS06995 or KPBAA1705_RS06990